isopropanol biosynthesis (engineered) in an organism or community that the file does not name
Subsystem of TRUNC_070 (petemeng/metagenomics-best-practices), a genome-scale metabolic model of an organism or community that the file does not name. It holds 20 reactions and 2 genes.

1. Succinyl-CoA:acetyl-CoA C-acyltransferase (rxn00598_c0), EC 2.3.1.16, 2.3.1.9
   CoA + 3-Oxoadipyl-CoA → Acetyl-CoA + Succinyl-CoA  (cytosol)
   Genes: TRUNC_070__k141_18579_16 or TRUNC_070__k141_56029_11
   KEGG R00829; MetaNetX MNXR94967

2. Acetyl-CoA:acetyl-CoA C-acetyltransferase (rxn00178_c0), EC 2.3.1.16, 2.3.1.9
   2 Acetyl-CoA ⇌ CoA + Acetoacetyl-CoA  (cytosol)
   Genes: TRUNC_070__k141_18579_16 or TRUNC_070__k141_56029_11
   KEGG R00238; MetaNetX MNXR95194

3. acetyl-CoA:propanoyl-CoA 2-C-acetyltransferase (rxn00676_c0), EC 2.3.1.16, 2.3.1.9
   Acetyl-CoA + Propionyl-CoA ⇌ CoA + 2-Methylacetoacetyl-CoA  (cytosol)
   Genes: TRUNC_070__k141_18579_16 or TRUNC_070__k141_56029_11
   KEGG R00927; MetaNetX MNXR95195

4. butanoyl-CoA:acetyl-CoA C-butanoyltransferase (rxn00874_c0), EC 2.3.1.16, 2.3.1.9
   Acetyl-CoA + Butyryl-CoA ⇌ CoA + 3-Oxohexanoyl-CoA  (cytosol)
   Genes: TRUNC_070__k141_18579_16 or TRUNC_070__k141_56029_11
   KEGG R01177; MetaNetX MNXR95196

5. Octanoyl-CoA:acetyl-CoA C-acyltransferase (rxn02680_c0), EC 2.3.1.16, 2.3.1.9
   Acetyl-CoA + Octanoyl-CoA ⇌ CoA + 3-Oxodecanoyl-CoA  (cytosol)
   Genes: TRUNC_070__k141_18579_16 or TRUNC_070__k141_56029_11
   KEGG R03778; MetaNetX MNXR95198

6. myristoyl-CoA:acetylCoA C-myristoyltransferase (rxn02804_c0), EC 2.3.1.16, 2.3.1.9
   Acetyl-CoA + Myristoyl-CoA ⇌ CoA + 3-Oxopalmitoyl-CoA  (cytosol)
   Genes: TRUNC_070__k141_18579_16 or TRUNC_070__k141_56029_11
   KEGG R03991; MetaNetX MNXR95203

7. Decanoyl-CoA:acetyl-CoA C-acyltransferase (rxn03243_c0), EC 2.3.1.16, 2.3.1.9
   Acetyl-CoA + Decanoyl-CoA ⇌ CoA + 3-Oxododecanoyl-CoA  (cytosol)
   Genes: TRUNC_070__k141_18579_16 or TRUNC_070__k141_56029_11
   KEGG R04742; MetaNetX MNXR95200

8. Hexanoyl-CoA:acetyl-CoA C-acyltransferase (rxn03248_c0), EC 2.3.1.16, 2.3.1.9
   Acetyl-CoA + Hexanoyl-CoA ⇌ CoA + 3-Oxooctanoyl-CoA  (cytosol)
   Genes: TRUNC_070__k141_18579_16 or TRUNC_070__k141_56029_11
   KEGG R04747; MetaNetX MNXR109092

9. rxn03796 (rxn03796_c0), EC 2.3.1.16, 2.3.1.9
   CoA + Benzoyl acetyl-CoA ⇌ H+ + Acetyl-CoA + Benzoyl-CoA  (cytosol)
   Genes: TRUNC_070__k141_18579_16 or TRUNC_070__k141_56029_11
   KEGG R05506; MetaNetX MNXR109642

10. Acyl-CoA:acetyl-CoA C-acyltransferase (rxn05831_c0), EC 2.3.1.16, 2.3.1.9
   Acetyl-CoA + Acyl-CoA ⇌ CoA + 3-Oxoacyl-CoA  (cytosol)
   Genes: TRUNC_070__k141_18579_16 or TRUNC_070__k141_56029_11
   KEGG R00391; MetaNetX MNXR100928

11. Lauroyl-CoA:acetyl-CoA C-acyltransferase (rxn06510_c0), EC 2.3.1.16, 2.3.1.9
   Acetyl-CoA + Lauroyl-CoA ⇌ CoA + 3-Oxotetradecanoyl-CoA  (cytosol)
   Genes: TRUNC_070__k141_18579_16 or TRUNC_070__k141_56029_11
   KEGG R03858; MetaNetX MNXR95201

12. rxn07681 (rxn07681_c0), EC 2.3.1.16, 2.3.1.9
   Acetyl-CoA + OPC6-CoA ⇌ CoA + 3-Oxo-OPC8-CoA  (cytosol)
   Genes: TRUNC_070__k141_18579_16 or TRUNC_070__k141_56029_11
   KEGG R07891; MetaNetX MNXR111474

13. rxn07685 (rxn07685_c0), EC 2.3.1.16, 2.3.1.9
   Acetyl-CoA + OPC4-CoA ⇌ CoA + 3-Oxo-OPC6-CoA  (cytosol)
   Genes: TRUNC_070__k141_18579_16 or TRUNC_070__k141_56029_11
   KEGG R07895; MetaNetX MNXR111478

14. rxn07689 (rxn07689_c0), EC 2.3.1.16, 2.3.1.9
   Acetyl-CoA + (+)-7-Isojasmonic acid CoA ⇌ CoA + 3-Oxo-OPC4-CoA  (cytosol)
   Genes: TRUNC_070__k141_18579_16 or TRUNC_070__k141_56029_11
   KEGG R07899; MetaNetX MNXR111482

15. rxn07727 (rxn07727_c0), EC 2.3.1.16, 2.3.1.9
   Acetyl-CoA + (4Z,7Z,10Z,13Z,16Z,19Z)-Docosahexaenoyl-CoA ⇌ CoA + (6Z,9Z,12Z,15Z,18Z,21Z)-3-Oxotetracosahexa-6,9,12,15,18,21-enoyl-CoA  (cytosol)
   Genes: TRUNC_070__k141_18579_16 or TRUNC_070__k141_56029_11
   KEGG R07937; MetaNetX MNXR111520

16. rxn07743 (rxn07743_c0), EC 2.3.1.16, 2.3.1.9
   Acetyl-CoA + (4Z,7Z,10Z,13Z,16Z)-Docosapentaenoyl-CoA ⇌ CoA + (6Z,9Z,12Z,15Z,18Z)-3-Oxotetracosapenta-6,9,12,15,18-enoyl-CoA  (cytosol)
   Genes: TRUNC_070__k141_18579_16 or TRUNC_070__k141_56029_11
   KEGG R07953; MetaNetX MNXR111536

17. 7-methyl-3-oxo-6-octenoyl-CoA:acetyl-CoA C-acyltransferase (rxn07880_c0), EC 2.3.1.16, 2.3.1.9
   CoA + 7-Methyl-3-oxo-6-octenoyl-CoA ⇌ Acetyl-CoA + 5-Methylhex-4-enoyl-CoA  (cytosol)
   Genes: TRUNC_070__k141_18579_16 or TRUNC_070__k141_56029_11
   KEGG R08091; MetaNetX MNXR111670

18. 3-methylcrotonyl-CoA:acetyl-CoA C-acyltransferase (rxn07884_c0), EC 2.3.1.16, 2.3.1.9
   CoA + 5-Methyl-3-oxo-4-hexenoyl-CoA ⇌ H+ + Acetyl-CoA + Dimethylacryloyl-CoA  (cytosol)
   Genes: TRUNC_070__k141_18579_16 or TRUNC_070__k141_56029_11
   KEGG R08095; MetaNetX MNXR111674

19. acetyl-CoA C-acyltransferase, putative / 3-ketoacyl-CoA thiolase, putative (rxn03288_c0), EC 2.3.1.16, 2.3.1.9
   CoA + 3alpha,7alpha-Dihydroxy-5beta-24-oxocholestanoyl-CoA → Propionyl-CoA + Chenodeoxyglycocholoyl-CoA  (cytosol)
   Genes: TRUNC_070__k141_18579_16 or TRUNC_070__k141_56029_11

20. 3-ketoacyl-CoA thiolase (rxn08767_c0), EC 2.3.1.16, 2.3.1.9
   CoA + 3-Oxostearoyl-CoA → H+ + Acetyl-CoA + Palmitoyl-CoA  (cytosol)
   Genes: TRUNC_070__k141_18579_16 or TRUNC_070__k141_56029_11